AGORA2 Enterococcus faecalis B2685: Folate metabolism
Organism: Enterococcus faecalis B2685
22 reactions and 17 genes.

- chorismate + L-glutamine -> 4-amino-4-deoxychorismate + L-glutamate in the cytosol. 4-amino-4-deoxychorismate synthase (EC 2.6.1.85), no gene assigned.
- 4-amino-4-deoxychorismate -> 4-Aminobenzoate + proton + Pyruvate in the cytosol. 4-aminobenzoate synthase (EC 4.1.3.38), no gene assigned.
- 2-Amino-4-hydroxy-6-hydroxymethyl-7,8-dihydropteridine + 4-Aminobenzoate -> Dihydropteroate + Water in the cytosol. dihydropteroate synthase (EC 2.5.1.15), encoded by SOI_RS20340.
- ATP + Dihydropteroate + L-glutamate -> ADP + 7,8-Dihydrofolate + proton + hydrogenphosphate in the cytosol. dihydrofolate synthase (EC 6.3.2.12), encoded by 1157388.3.2703_11_19.peg.
- 7,8-Dihydrofolate + Nicotinamide adenine dinucleotide phosphate <-> Folate + Nicotinamide adenine dinucleotide phosphate - reduced in the cytosol. dihydrofolate reductase (EC 1.5.1.3), encoded by SOI_RS12415 or SOI_RS07005.
- 7,8-Dihydrofolate + proton + Nicotinamide adenine dinucleotide phosphate - reduced <-> Nicotinamide adenine dinucleotide phosphate + 5,6,7,8-Tetrahydrofolate in the cytosol. Dihydrofolate Reductase (EC 1.5.1.3), encoded by 1157388.3.1513_12.peg or 1157388.3.283_12.peg or 1157388.3.3228_12.peg.
- ATP + L-glutamate + 5,6,7,8-Tetrahydrofolate -> ADP + proton + hydrogenphosphate + Tetrahydrofolyl-[Glu](2) in the cytosol. TetrahydrofolateL-glutamate gamma-ligase (ADP-forming) (EC 6.3.2.17), encoded by 1157388.3.2703_11_19.peg.
- ATP + Formate + 5,6,7,8-Tetrahydrofolate -> 10-Formyltetrahydrofolate + ADP + hydrogenphosphate in the cytosol. Formate-Tetrahydrofolate Ligase (EC 6.3.2.17), encoded by SOI_RS13115.
- 10-Formyltetrahydrofolate + ATP + 4 L-glutamate -> 10-formyltetrahydrofolate-[Glu](5) + ADP + 3 Water + proton + hydrogenphosphate in the cytosol. Folylpolyglutamate Synthetase (10Fthf) (EC 6.3.2.17), encoded by SOI_RS18460 and SOI_RS18460.
- Water + 5,10-Methenyltetrahydrofolate <-> 10-Formyltetrahydrofolate + proton in the cytosol. Methenyltetrahydrofolate Cyclohydrolase (EC 3.5.4.9), encoded by SOI_RS13115 or (SOI_RS09415 and SOI_RS09415).
- 2-Amino-4-hydroxy-6-hydroxymethyl-7,8-dihydropteridine diphosphate + 4-Aminobenzoate -> Dihydropteroate + Diphosphate in the cytosol. dihydropteroate synthase (EC 2.5.1.15), encoded by 1157388.3.3076.peg.
- 7,8-dihydroneopterin 3-triphosphate(4-) + 3 Water -> Dihydroneopterin + 2 proton + 3 hydrogenphosphate in the cytosol. alkaline phosphatase (Dihydroneopterin) (EC 3.1.3.1), encoded by SOI_RS19000.
- Dihydroneopterin -> 2-Amino-4-hydroxy-6-hydroxymethyl-7,8-dihydropteridine + glycolaldehyde in the cytosol. dihydroneopterin aldolase (EC 4.1.2.25), encoded by 1157388.3.3080_7.peg.
- 2-Amino-4-hydroxy-6-hydroxymethyl-7,8-dihydropteridine + ATP -> 2-Amino-4-hydroxy-6-hydroxymethyl-7,8-dihydropteridine diphosphate + AMP + proton in the cytosol. 2-amino-4-hydroxy-6-hydroxymethyldihydropteridine diphosphokinase (EC 2.7.6.3), encoded by 1157388.3.3079.peg.
- meso-2,6-Diaminoheptanedioate + Water + Nicotinamide adenine dinucleotide phosphate <-> proton + L-2-Amino-6-oxopimelate + Nicotinamide adenine dinucleotide phosphate - reduced + Ammonium in the cytosol. Meso-diaminopimelate D-dehydrogenase (EC 1.4.1.16), encoded by 1157388.3.1445.peg.
- 5-formyltetrahydrofolate(2-) + ATP -> ADP + 5,10-Methenyltetrahydrofolate + hydrogenphosphate in the cytosol. 5-Formethyltetrahydrofolate Cyclo-Ligase (EC 6.3.3.2), encoded by SOI_RS17790.
- 5,10-Methylenetetrahydrofolate + Nicotinamide adenine dinucleotide phosphate <-> 5,10-Methenyltetrahydrofolate + Nicotinamide adenine dinucleotide phosphate - reduced in the cytosol. Methylenetetrahydrofolate Dehydrogenase (NADP) (EC 1.5.1.5), encoded by SOI_RS09415 and SOI_RS09415.
- 5-Methyltetrahydrofolate + Nicotinamide adenine dinucleotide phosphate <-> 2 proton + 5,10-Methylenetetrahydrofolate + Nicotinamide adenine dinucleotide phosphate - reduced in the cytosol. methylenetetrahydrofolate reductase NADPH2 (EC 1.5.1.20), no gene assigned.
- GTP + Water -> Formamidopyrimidine nucleoside triphosphate in the cytosol. GTP 7, 8-8, 9-Dihydrolase (EC 3.5.4.16), encoded by SOI_RS20350.
- Formamidopyrimidine nucleoside triphosphate + Water -> 2,5-Diaminopyrimidine nucleoside triphosphate + Formate + proton in the cytosol. Formamidopyrimidine Nucleoside Triphosphate 7, 8-8, 9-Dihydrolase (EC 3.5.4.16), encoded by SOI_RS20350.
- 2,5-Diaminopyrimidine nucleoside triphosphate -> 2,5-Diamino-6-(5-triphosphoryl-3,4-trihydroxy-2-oxopentyl)- amino-4-oxopyrimidine in the cytosol. GTP 7, 8-8, 9-Dihydrolase (EC 3.5.4.16), encoded by SOI_RS20350.
- 7,8-dihydroneopterin 3-triphosphate(4-) + Water -> 2,5-Diamino-6-(5-triphosphoryl-3,4-trihydroxy-2-oxopentyl)- amino-4-oxopyrimidine in the cytosol. 2-Amino-4-Hydroxy-6- (Erythro-1, 2, 3-Trihydroxypropyl) Dihydropteridine Triphosphate 7, 8-8, 9-Dihydrolase (EC 3.5.4.16), encoded by SOI_RS20350.